One subsystem of Path2Models BMID000000141552, a genome-scale metabolic model of Porphyromonas gingivalis (strain ATCC BAA-308 / W83): 14 reactions and 10 genes.
The model assigns no subsystems; reactions are grouped by the KEGG pathway of their KEGG reaction, so a group may be only a fragment of its pathway. Arrows are two-way because the pipeline did not curate directions.

- H2O + pyridoxamine 5'-phosphate(1-) + dioxygen <=> NH4(+) + pyridoxal 5'-phosphate + hydrogen peroxide in the intracellular. Pyridoxamine-5'-phosphate:oxygen oxidoreductase (deaminating) (EC 1.4.3.5), encoded by PG1714 or MetaCyc_GHX8_1546_MONOMER.
- H2O + dioxygen + pyridoxaminium(1+) <=> NH4(+) + hydrogen peroxide + pyridoxal in the intracellular. Pyridoxamine:oxygen oxidoreductase (deaminating) (EC 1.4.3.5), encoded by PG1714.
- dioxygen + pyridoxine <=> hydrogen peroxide + pyridoxal in the intracellular. Pyridoxine:oxygen oxidoreductase (deaminating) (EC 1.1.3.12, 1.4.3.5), encoded by PG1714.
- H(+) + pyridoxal + NADPH <=> pyridoxine + NADP(+) in the intracellular. Pyridoxine:NADP+ 4-oxidoreductase (EC 1.1.1.65), encoded by PG1714.
- H(+) + pyridoxine 5'-phosphate(2-) + ADP <=> ATP + pyridoxine in the intracellular. ATP:pyridoxine 5'-phosphotransferase (EC 2.7.1.-, 2.7.1.35), no gene assigned.
- H(+) + pyridoxal 5'-phosphate + ADP <=> ATP + pyridoxal in the intracellular. ATP:pyridoxal 5'-phosphotransferase (EC 2.7.1.35), no gene assigned.
- dioxygen + pyridoxine 5'-phosphate(2-) <=> pyridoxal 5'-phosphate + hydrogen peroxide in the intracellular. Pyridoxine 5-phosphate:oxygen oxidoreductase (EC 1.4.3.5), encoded by PG1714 or MetaCyc_GHX8_1546_MONOMER.
- H(+) + 2 H2O + pyridoxine 5'-phosphate(2-) + phosphate <=> 3-ammonio-2-oxopropyl phosphate(1-) + 1-deoxy-D-xylulose 5-phosphate(2-) in the intracellular. pyridoxine 5'-phosphate synthase (EC 2.6.99.2), encoded by PG0630 or MetaCyc_GHX8_577_MONOMER.
- 2 H(+) + (2S)-2-amino-3-oxo-4-(phosphonatooxy)butanoate <=> 3-ammonio-2-oxopropyl phosphate(1-) + CO(2) in the intracellular. R07406 (EC 1.1.1.262), no gene assigned.
- H(+) + pyridoxamine 5'-phosphate(1-) + ADP <=> ATP + pyridoxaminium(1+) in the intracellular. ATP:pyridoxal 5'-phosphotransferase (EC 2.7.1.35), no gene assigned.
- 2 H(+) + NADH(2-) + (2S)-2-amino-3-oxo-4-(phosphonatooxy)butanoate <=> 4-(phosphonooxy)-L-threonine + NAD(+) in the intracellular. NAD-dependent threonine 4-phosphate dehydrogenase (EC 1.1.1.262), encoded by PG2067.
- H(+) + NADH(2-) + (R)-3-hydroxy-2-oxo-4-(phosphonatoooxy)butanoate <=> 4-O-phosphonato-D-erythronate(3-) + NAD(+) in the intracellular. 4-phospho-D-erythronate:NAD+ 2-oxidoreductase (EC 1.1.1.290), encoded by PG1220 or MetaCyc_GHX8_1104_MONOMER.
- H2O + D-erythrose 4-phosphate(2-) + NAD(+) <=> 2 H(+) + NADH(2-) + 4-O-phosphonato-D-erythronate(3-) in the intracellular. D-erythrose 4-phosphate:NAD+ oxidoreductase (EC 1.2.1.72), encoded by MetaCyc_GHX8_1919_MONOMER.
- 2-oxoglutarate + 4-(phosphonooxy)-L-threonine <=> (R)-3-hydroxy-2-oxo-4-(phosphonatoooxy)butanoate + L-glutamate in the intracellular. O-Phospho-4-hydroxy-L-threonine:2-oxoglutarate aminotransferase (EC 2.6.1.52), encoded by PG1278 or MetaCyc_GHX8_1161_MONOMER.

Genes: PG1714, MetaCyc_GHX8_1546_MONOMER, PG2067, PG1278, MetaCyc_GHX8_1161_MONOMER, PG1220, MetaCyc_GHX8_1104_MONOMER, PG0630, MetaCyc_GHX8_577_MONOMER, MetaCyc_GHX8_1919_MONOMER

Subsystem: Vitamin B6 metabolism